AGORA2 Bacillus pseudomycoides Rock3 17: Propanoate metabolism
Organism: Bacillus pseudomycoides Rock3 17
9 reactions and 18 genes.

1. Acetoacetyl Coenzyme A:Acetate Coa-Transferase, EC 6.2.1.16
   Acetoacetate + ATP + CoA => Acetoacetyl-CoA + AMP + Diphosphate  (cytosol)
   Genes: Bacillus_pseudomycoides_Rock3_17__.RAST.CDS.1405 or ((Bacillus_pseudomycoides_Rock3_17__.RAST.CDS.2146 or Bacillus_pseudomycoides_Rock3_17__.RAST.CDS.2224) and (Bacillus_pseudomycoides_Rock3_17__.RAST.CDS.4011 or Bacillus_pseudomycoides_Rock3_17__.RAST.CDS.5452 or Bacillus_pseudomycoides_Rock3_17__.RAST.CDS.3058 or Bacillus_pseudomycoides_Rock3_17__.RAST.CDS.6041 or Bacillus_pseudomycoides_Rock3_17__.RAST.CDS.4796 or Bacillus_pseudomycoides_Rock3_17__.RAST.CDS.4188 or Bacillus_pseudomycoides_Rock3_17__.RAST.CDS.900))

2. 2-Oxobutanoate formate lyase, EC 2.3.1.54
   2-Oxobutanoate + CoA => Formate + Propanoyl-CoA  (cytosol)
   Genes: Bacillus_pseudomycoides_Rock3_17__.RAST.CDS.467

3. 2-Methylcitrate Synthase, EC 2.3.3.5
   H2O + Oxaloacetate + Propanoyl-CoA => 2-methylcitrate(3-) + CoA + H+  (cytosol)
   Genes: Bacillus_pseudomycoides_Rock3_17__.RAST.CDS.5478

4. 2-methylcitrate dehydratase, EC 4.2.1.79
   2-methylcitrate(3-) => (Z)-but-2-ene-1,2,3-tricarboxylate + H2O  (cytosol)
   Genes: Bacillus_pseudomycoides_Rock3_17__.RAST.CDS.2070

5. 2-Methylisocitrate Dehydratase, EC 4.2.1.99
   (Z)-but-2-ene-1,2,3-tricarboxylate + H2O <=> (2S,3R)-3-hydroxybutane-1,2,3-tricarboxylate  (cytosol)
   Genes: Bacillus_pseudomycoides_Rock3_17__.RAST.CDS.3046

6. methylisocitrate lyase, EC 4.1.3.30
   (2S,3R)-3-hydroxybutane-1,2,3-tricarboxylate <=> Pyruvate + Succinate  (cytosol)
   Genes: Bacillus_pseudomycoides_Rock3_17__.RAST.CDS.2071

7. Phosphate acetyltransferase, EC 2.3.1.8
   phosphate + Propanoyl-CoA => CoA + Propanoyl phosphate  (cytosol)
   Genes: Bacillus_pseudomycoides_Rock3_17__.RAST.CDS.4897

8. Propionate kinase, EC 2.7.2.1
   ADP + Propanoyl phosphate <=> ATP + Propionate  (cytosol)
   Genes: Bacillus_pseudomycoides_Rock3_17__.RAST.CDS.4088

9. Acetate Coenzyme A Ligase (ADP-Forming), EC 6.2.1.13
   ATP + CoA + Propionate => ADP + phosphate + Propanoyl-CoA  (cytosol)
   Genes: Bacillus_pseudomycoides_Rock3_17__.RAST.CDS.4062 and unknown gene